One subsystem of SRR9275396.asm1 (Gibbons-Lab/2021_microbiome_course_data), a genome-scale metabolic model of an organism or community that the file does not name: 10 reactions and 7 genes.
The model file names no subsystems; reactions are grouped by the subsystem or pathway that their identifiers have in BiGG, VMH, KEGG or MetaCyc, so a group may be only a fragment of its pathway.

reaction | equation | compartment | EC | gene rule | PMID
DGTP:pyruvate 2-O-phosphotransferase, cytosol | DGDP + H+ + Phosphoenolpyruvate => DGTP + Pyruvate | cytosol | 2.7.1.40 | k141_153_270 | -
ANTDR | ATP + Reduced FMN => DATP + FMN C17H19N4O9P + H2O | cytosol | - | k141_60_38 | -
AP3S | ADP + ATP + 4 H+ => P1,P3-Bis(5-adenosyl) triphosphate + Diphosphate | cytosol | - | k141_21_15 | -
TPHAP | H2O + P1,P3-Bis(5-adenosyl) triphosphate => ADP + AMP + 5 H+ | cytosol | - | - | -
Deoxyguanosine kinase | ATP + Deoxyguanosine => ADP + DGMP + H+ | cytosol | 2.7.1.113, 2.7.1.145, 2.7.1.74 | k141_60_28 | -
GDPDPKE | ATP + GTP + 6 H+ => AMP + PppGpp | cytosol | - | k141_125_91 | -
PPGPPDPE | H2O + PppGpp => GTP + 7 H+ + Diphosphate | cytosol | - | k141_125_91 | -
Nucleoside diphosphate kinase  ATPIDP | ATP + IDP <=> ADP + ITP | cytosol | 2.7.4.6 | k141_103_13 or k141_60_66 | -
RNTR2_2 | Reduced FMN + GTP => DGTP + FMN C17H19N4O9P + H2O | cytosol | - | k141_60_38 | -
DATP:pyruvate O2-phosphotransferase Purine metabolism EC:2.7.1.40 | DADP + H+ + Phosphoenolpyruvate => DATP + Pyruvate | cytosol | 2.7.1.40 | k141_153_270 | -

Subsystem: Purine metabolism